One subsystem of Vibrio_vulnificus_YJ016_SEED_model (yw595/SEED), a genome-scale metabolic model of Vibrio vulnificus YJ016: 14 reactions and 13 genes.

1. L-threonine ammonia-lyase, EC 4.3.1.19
   L-Threonine => NH3 + 2-Oxobutyrate  (cytosol)
   Genes: peg.3310

2. (S)-2-Aceto-2-hydroxybutanoate pyruvate-lyase (carboxylating), EC 2.2.1.6
   2-Oxobutyrate + 2-Hydroxyethyl-ThPP <=> TPP + 2-Aceto-2-hydroxybutanoate  (cytosol)
   Genes: (peg.3306 and peg.3307) or (peg.563) or (peg.564)

3. pyruvate:thiamin diphosphate acetaldehydetransferase, EC 1.2.4.1
   Pyruvate + TPP + H+ => CO2 + 2-Hydroxyethyl-ThPP  (cytosol)
   Genes: (peg.2841) or (peg.3306 and peg.3307) or (peg.563) or (peg.564)

4. 2-Acetolactate pyruvate-lyase (carboxylating), EC 2.2.1.6
   TPP + ALCTT <=> Pyruvate + 2-Hydroxyethyl-ThPP  (cytosol)
   Genes: (peg.3306 and peg.3307) or (peg.563) or (peg.564)

5. (S)-2-Aceto-2-hydroxybutanoate:NADP+ oxidoreductase (isomerizing), EC 1.1.1.86
   2-Aceto-2-hydroxybutanoate <=> (R)-3-Hydroxy-3-methyl-2-oxopentanoate  (cytosol)
   Genes: peg.104

6. (R)-2,3-Dihydroxy-3-methylpentanoate:NADP+ oxidoreductase, EC 1.1.1.86
   NADP + 2,3-Dihydroxy-3-methylvalerate <=> NADPH + H+ + (R)-3-Hydroxy-3-methyl-2-oxopentanoate  (cytosol)
   Genes: peg.104

7. (R)-2,3-Dihydroxy-3-methylbutanoate:NADP+ oxidoreductase, EC 1.1.1.86
   NADP + 2,3-Dihydroxy-isovalerate <=> NADPH + H+ + 2-Oxo-3-hydroxyisovalerate  (cytosol)
   Genes: peg.104

8. 2-Acetolactate methylmutase, EC 5.4.99.3
   ALCTT <=> 2-Oxo-3-hydroxyisovalerate  (cytosol)
   Genes: peg.104

9. 2,3-Dihydroxy-3-methylbutanoate hydro-lyase, EC 4.2.1.9
   2,3-Dihydroxy-isovalerate => H2O + 3-Methyl-2-oxobutanoate  (cytosol)
   Genes: (peg.3309) or (peg.4908)

10. 3-Carboxy-3-hydroxy-4-methylpentanoate 3-methyl-2-oxobutanoate-lyase, EC 4.1.3.12
   H2O + Acetyl-CoA + 3-Methyl-2-oxobutanoate => CoA + H+ + 2-Isopropylmalate  (cytosol)
   Genes: peg.555

11. 2-Isopropylmalate hydro-lyase, EC 4.2.1.33
   2-Isopropylmalate <=> H2O + 2-Isopropylmaleate  (cytosol)
   Genes: peg.5390 and peg.553

12. 3-Isopropylmalate hydro-lyase, EC 4.2.1.33
   3-Isopropylmalate <=> H2O + 2-Isopropylmaleate  (cytosol)
   Genes: peg.5390 and peg.553

13. (R)-2,3-Dihydroxy-3-methylpentanoate hydro-lyase, EC 4.2.1.9
   2,3-Dihydroxy-3-methylvalerate => H2O + 3MOP  (cytosol)
   Genes: (peg.3309) or (peg.4908)

14. 3-Isopropylmalate:NAD+ oxidoreductase, EC 1.1.1.85
   NAD + 3-Isopropylmalate <=> NADH + H+ + 2-isopropyl-3-oxosuccinate  (cytosol)
   Genes: peg.554

Subsystem: Branched-Chain Amino Acid Biosynthesis